BT (cumbof/muODE): menaquinol-6 biosynthesis
Organism: an organism or community that the file does not name
3 reactions and 1 gene.

1. rxn04674 (rxn04674_c0), EC 2.1.1.163
   S-Adenosyl-L-methionine + Demethylphylloquinone → H+ + S-Adenosyl-homocysteine + Vitamin K1  (cytosol)
   Genes: CP092641_1_2119

2. S-adenosylmethione:2-demthylmenaquinole methyltransferase (menaquinone 8) (rxn08130_c0), EC 2.1.1.163
   S-Adenosyl-L-methionine + 2-Demethylmenaquinol 8 → H+ + S-Adenosyl-homocysteine + Menaquinol 8  (cytosol)
   Genes: CP092641_1_2119

3. RXN-9220 (rxn25456_c0), EC 2.1.1.163
   S-Adenosyl-L-methionine + 2-[(2E,6E,10E,14E,18E)-3,7,11,15,19,23-hexamethyltetracosa-2,6,10,14,18,22-hexaen-1-yl]naphthalene-1,4-diol → H+ + S-Adenosyl-homocysteine + Menaquinol6  (cytosol)
   Genes: CP092641_1_2119